One subsystem of Model Exported from COBRA Toolbox (emilpaulitz/PCM), a genome-scale metabolic model of an organism or community that the file does not name: 21 reactions and 29 genes.

1. L-proline:NAD+ 5-oxidoreductase, EC 1.5.1.2
   Nicotinamide adenine dinucleotide + L-Proline <=> Nicotinamide adenine dinucleotide - reduced + 2 H+, proton + (S)-1-pyrroline-5-carboxylate  (chloroplast)

2. 2-(Nomega-L-arginino)succinate arginine-lyase (fumarate-forming), EC 4.3.2.1
   N-(L-Arginino)succinate <=> L-Arginine + 2 H+, proton + Fumarate  (chloroplast)
   Genes: ATYo_0_5G19120

3. L-arginine amidinohydrolase, EC 3.5.3.1
   H2O, water + L-Arginine <=> L-Ornithine + Urea  (chloroplast)
   Genes: At4g08870
   Note: Imported from aragem model, gpr from Uniprot

4. Carbamoyl-phosphate:L-ornithine carbamoyltransferase, EC 2.1.3.3
   L-Ornithine + Carbamoyl phosphate <=> Orthophosphate + L-Citrulline  (chloroplast)
   Genes: ATYo_0_1G67700

5. L-Citrulline:L-aspartate ligase (AMP-forming), EC 6.3.4.5
   Adenosine 5-triphosphate + Aspartate + L-Citrulline => Diphosphate, Pyrophosphate + Adenosine 5-monophosphate + N-(L-Arginino)succinate  (chloroplast)
   Genes: ATYo_0_4G32110

6. L-ornithine:2-oxo-acid aminotransferase, EC 2.6.1.13
   alpha-Ketoglutarate, 2-Oxoglutarate + L-Ornithine + H+, proton <=> Glutamate + L-glutamic  (chloroplast)
   Genes: GRMZM2G119583_T02.CDS or GRMZM2G119583_T01.CDS or GRMZM2G005973_T01.CDS
   Note: Evidence and GPR from Uniprot or BRENDA

7. L-Aspartate:2-oxoglutarate aminotransferase, EC 2.6.1.1
   alpha-Ketoglutarate, 2-Oxoglutarate + Aspartate <=> Glutamate + Oxaloacetate  (chloroplast)
   Genes: ATYo_0_2G21800 or ATYo_0_4G39360

8. N2-Acetyl-L-ornithine:L-glutamate N-acetyltransferase, EC 2.3.1.35
   Glutamate + H+, proton + N-Acetylornithine => L-Ornithine + N-Acetyl-L-glutamate  (chloroplast)
   Genes: ATYo_0_2G35960

9. ATP:N-acetyl-L-glutamate 5-phosphotransferase, EC 2.7.2.8
   Adenosine 5-triphosphate + H+, proton + N-Acetyl-L-glutamate <=> Adenosine 5-diphosphate + N-Acetyl-L-glutamate 5-phosphate  (chloroplast)
   Genes: ATYo_0_3G52460

10. N-acetyl-L-glutamate-5-semialdehyde:NADP+ 5-oxidoreductase (phosphrylating), EC 1.2.1.38
   Nicotinamide adenine dinucleotide phosphate + Orthophosphate + H+, proton + N-Acetyl-L-glutamate 5-semialdehyde <=> Nicotinamide adenine dinucleotide phosphate - reduced + N-Acetyl-L-glutamate 5-phosphate  (chloroplast)
   Genes: ATYo_0_2G19620

11. acetyl-CoA:L-glutamate N-acetyltransferase, EC 2.3.1.1
   [FA0705] CoA 2:0 [Acetyl coenzyme A] + Glutamate + H+, proton <=> Coenzyme A + N-Acetyl-L-glutamate  (chloroplast)
   Genes: At2g37500 or At4g37670 or At2g22910

12. N2-Acetyl-L-ornithine:2-oxoglutarate aminotransferase, EC 2.6.1.11
   alpha-Ketoglutarate, 2-Oxoglutarate + H+, proton + N-Acetylornithine <=> Glutamate + N-Acetyl-L-glutamate 5-semialdehyde  (chloroplast)
   Genes: ATYo_0_1G72720

13. L-glutamate:NADP+ oxidoreductase (deaminating), EC 1.4.1.13, 1.4.1.3, 1.4.1.4
   H2O, water + Nicotinamide adenine dinucleotide phosphate + Glutamate <=> Nicotinamide adenine dinucleotide phosphate - reduced + Ammonia + alpha-Ketoglutarate, 2-Oxoglutarate + H+, proton  (chloroplast)
   Genes: P28998
   Note: Imported from aragem model, gpr from Uniprot

14. L-glutamate:NAD+ oxidoreductase (deaminating), EC 1.4.1.14, 1.4.1.2, 1.4.1.3
   H2O, water + Nicotinamide adenine dinucleotide + Glutamate <=> Nicotinamide adenine dinucleotide - reduced + Ammonia + alpha-Ketoglutarate, 2-Oxoglutarate + H+, proton  (chloroplast)
   Genes: At5g53460
   Note: Imported from aragem model, gpr from Uniprot

15. (spontaneous)
   L-glutamic <=> H2O, water + H+, proton + (S)-1-pyrroline-5-carboxylate  (chloroplast)

16. L-glutamine amidohydrolase, EC 1.4.7.1, 2.6.1.85, 6.3.4.2, 6.3.5.5
   H2O, water + Glutamine => Ammonia + Glutamate  (chloroplast)
   Genes: ATYo_0_2G27870 or ATYo_0_2G39660 or ATYo_0_5G12970 or ATYo_0_5G52280

17. CBP synthase, EC 6.3.5.5
   H2O, water + 2 Adenosine 5-triphosphate + Glutamine + Bicarbonate => 2 Adenosine 5-diphosphate + Orthophosphate + Glutamate + 2 H+, proton + Carbamoyl phosphate  (chloroplast)
   Genes: ATYo_0_1G36900 and ATYo_0_3G36730

18. carbon-dioxide:ammonia ligase (ADP-forming,carbamate-phosphorylating), EC 6.3.4.16
   H2O, water + 2 Adenosine 5-triphosphate + CO2, carbon dioxide + Ammonia => 2 Adenosine 5-diphosphate + Orthophosphate + 3 H+, proton + Carbamoyl phosphate  (chloroplast)
   Genes: At1g29900
   Note: Imported from aragem model, gpr from Uniprot

19. agmatine amidinohydrolase, EC 3.5.3.11
   H2O, water + Agmatine => Urea + Putrescine  (chloroplast)
   Genes: At4g08870
   Note: Imported from aragem model, gpr from Uniprot

20. N2-acetyl-L-ornithine amidohydrolase, EC 3.5.1.14, 3.5.1.16
   H2O, water + N-Acetylornithine => Acetate + L-Ornithine + H+, proton  (chloroplast)
   Genes: Potri.001G143200 or Potri.003G091100
   Note: Evidence and GPR from Uniprot or BRENDA

21. L-arginine carboxy-lyase (agmatine-forming), EC 4.1.1.19
   L-Arginine => CO2, carbon dioxide + Agmatine  (chloroplast)
   Genes: At4g34710 or At2g16500
   Note: Imported from aragem model, gpr from Uniprot

Subsystem: Arginine and proline metabolism